AGORA2 Staphylococcus aureus M0173: genome-scale metabolic model of Staphylococcus aureus M0173 (version 2.01)
AGORA2 reconstructs the metabolism of human-associated microbes: drafts from KBase/ModelSEED refined with the DEMETER pipeline (Heinken et al. 2023, PMID 36658342).

The model has 1407 reactions, 1171 metabolites and 825 genes. Metabolites by compartment: cytosol 1005, extracellular space 166.

Subsystems (reactions, genes):
- Transport, extracellular: 190, 146
- Exchange/demand reaction: 183, 112
- Glycerophospholipid metabolism: 160, 22
- Fatty acid synthesis: 124, 11
- Cell wall biosynthesis: 74, 32
- Nucleotide interconversion: 67, 30
- Valine, leucine, and isoleucine metabolism: 33, 26
- Glycolysis/gluconeogenesis: 33, 33
- Ubiquinone and other terpenoid-quinone biosynthesis: 24, 12
- Arginine and proline metabolism: 24, 25
- Folate metabolism: 24, 18
- Pyrimidine synthesis: 23, 14
- Pyruvate metabolism: 22, 26
- Glycine, serine, alanine, and threonine metabolism: 22, 23
- Citric acid cycle: 21, 21
- Pentose phosphate pathway: 20, 19
- Methionine and cysteine metabolism: 19, 20
- Peptide metabolism: 18, 3
- Histidine metabolism: 17, 16
- Vitamin B2 metabolism: 14, 13
- Aminosugar metabolism: 13, 16
- Reactions with no subsystem: 13, 19
- Thiamine metabolism: 12, 9
- Vitamin B12 metabolism: 11, 3
- CoA synthesis: 11, 10
- Purine synthesis: 11, 12
- Phenylalanine metabolism: 11, 11
- Purine catabolism: 10, 9
- Heme synthesis: 10, 10
- Pyrimidine catabolism: 10, 4
- NAD metabolism: 10, 8
- Galactose metabolism: 9, 6
- Tryptophan metabolism: 9, 14
- Fatty acid oxidation: 9, 8
- Lysine metabolism: 8, 9
- Alanine and aspartate metabolism: 8, 8
- Terpenoid backbone biosynthesis: 8, 5
- Drug metabolism: 7, 4
- Glutamate metabolism: 7, 8
- Glyoxylate and dicarboxylate metabolism: 7, 9
- Glutathione metabolism: 6, 4
- Urea cycle: 6, 7
- Cholesterol metabolism: 6, 5
- Fructose and mannose metabolism: 6, 6
- Propanoate metabolism: 5, 7
- Butanoate metabolism: 5, 5
- Squalene and cholesterol synthesis: 5, 5
- Starch and sucrose metabolism: 5, 3
- Unassigned: 5, 4
- Beta-alanine metabolism: 4, 3
- Nucleotide salvage pathway: 4, 4
- Biotin metabolism: 4, 5
- Pentose and glucuronate interconversions: 3, 3
- Tetrahydrobiopterin metabolism: 3, 2
- Naphthalene degradation: 3, 1
- Inositol phosphate metabolism: 3, 1
- Tyrosine metabolism: 3, 4
- ROS detoxification: 3, 8
- Polycyclic aromatic hydrocarbon degradation: 2, 1
- Vitamin B6 metabolism: 2, 3
- Aminobenzoate degradation: 2, 2
- Methane metabolism: 2, 2
- Oxidative phosphorylation: 2, 5
- tRNA Charging: 2, 2
- Nitrogen metabolism: 2, 1
- Sulfur metabolism: 2, 4
- Benzoate degradation: 1, 1
- Miscellaneous: 1, 0
- Selenoamino acid metabolism: 1, 1
- Biosynthesis of siderophore group nonribosomal peptides: 1, 1
- Lipoate metabolism: 1, 2
- Others: 1, 1